# De Novo Triacylglycerol Biosynthesis TG(14:1(9Z)/22:6(4Z,7Z,10Z,13Z,16Z,19Z)/22:5(7Z,10Z,13Z,16Z,19Z)) (SMP0154417, PW156086)

Organism: Bos taurus
Category: Metabolite Pathway / Metabolic
Propagated by homology from SMP0021178

## Summary
A triglyceride (TG, triacylglycerol, TAG, or triacylglyceride) is an ester derived from glycerol and three fatty acids. Triglycerides are the main constituents of body fat in humans and other animals, as well as vegetable fat. They are also present in the blood to enable the bidirectional transference of adipose fat and blood glucose from the liver, and are a major component of human skin oils. (Wikipedia) De novo biosynthesis of triglycerides is also known as the phosphatidic acid pathway, and it is mainly associated with the liver and adipose tissue. All membrane-localized enzymes are coloured dark green in the image. First, dihydroxyacetone phosphate (or glycerone phosphate) from glycolysis is used by the cytosolic enzyme glycerol-3-phosphate dehydrogenase [NAD(+)] to synthesize sn-glycerol 3-phosphate. Second, the mitochondrial outer membrane enzyme glycerol-3-phosphate acyltransferase esterifies an acyl-group to the sn-1 position of sn-glycerol 3-phosphate to form 1-acyl-sn-glycerol 3-phosphate (lysophosphatidic acid or LPA). The next three steps are localized to the endoplasmic reticulum membrane. The enzyme 1-acyl-sn-glycerol-3-phosphate acyltransferase converts LPA into phosphatidic acid (1,2-diacyl-sn-glycerol 3-phosphate) by esterifying an acyl-group to the sn-2 position of the glycerol backbone. Next, magnesium-dependent phosphatidate phosphatase catalyzes the conversion of phosphatidic acid into diacylglycerol. Last, the enzyme diacylglycerol O-acyltransferase synthesizes triacylglycerol from diacylglycerol and a fatty acyl-CoA.

## Reactions among these elements
1. Dihydroxyacetone phosphate + NADH => Glycerol 3-phosphate + NAD; catalysed by Glycerol-3-phosphate dehydrogenase [NAD(+)], cytoplasmic (GPD1)
2. Myristoleoyl-CoA + Glycerol 3-phosphate => Coenzyme A + LysoPA(14:1(9Z)/0:0); catalysed by Glycerol-3-phosphate acyltransferase (GNPAT)
3. LysoPA(14:1(9Z)/0:0) + Docosahexaenoyl-CoA => Coenzyme A + PA(14:1(9Z)/22:6(4Z,7Z,10Z,13Z,16Z,19Z)); catalysed by 1-Acyl-sn-glycerol-3-phosphate acyltransferase (AGPAT1)
4. PA(14:1(9Z)/22:6(4Z,7Z,10Z,13Z,16Z,19Z)) + Water => DG(14:1(9Z)/22:6(4Z,7Z,10Z,13Z,16Z,19Z)/0:0) + Phosphate; catalysed by Phosphatidate phosphatase
5. DG(14:1(9Z)/22:6(4Z,7Z,10Z,13Z,16Z,19Z)/0:0) + Clupanodonoyl-CoA => TG(14:1(9Z)/22:6(4Z,7Z,10Z,13Z,16Z,19Z)/22:5(7Z,10Z,13Z,16Z,19Z)) + Coenzyme A; catalysed by Diacylglycerol O-acyltransferase

## Proteins
Glycerol-3-phosphate dehydrogenase [NAD(+)], cytoplasmic (GPD1, Q5EA88)

## Metabolites
Clupanodonoyl-CoA; Coenzyme A; DG(14:1(9Z)/22:6(4Z,7Z,10Z,13Z,16Z,19Z)/0:0); Dihydroxyacetone phosphate; Docosahexaenoyl-CoA; Glycerol 3-phosphate; Hydrogen Ion; LysoPA(14:1(9Z)/0:0); Myristoleoyl-CoA; NAD; NADH; PA(14:1(9Z)/22:6(4Z,7Z,10Z,13Z,16Z,19Z)); Phosphate; TG(14:1(9Z)/22:6(4Z,7Z,10Z,13Z,16Z,19Z)/22:5(7Z,10Z,13Z,16Z,19Z)); Water

## References
PMID 16305752, PMID 16276094, PMID 11860120, PMID 19393038, PMID 11827942, PMID 12077321